A KEGG organism pathway
Organism: Vagococcus luciliae (Prokaryotes > Bacteria > Bacilli > Vagococcus)
Derived from the reference map by orthology, which does not show that the pathway is active here.

Reaction sequence 1
(1) Pyruvate + Thiamin diphosphate => 2-(alpha-Hydroxyethyl)thiamine diphosphate. Pyruvate + Thiamin diphosphate <=> 2-(alpha-Hydroxyethyl)thiamine diphosphate + CO2 (R00014, EC 1.2.4.1). Catalysed by pyruvate dehydrogenase E1 component subunit alpha: pdhA_1 (G314FT_09970), pdhA_2 (G314FT_18810); pyruvate dehydrogenase E1 component subunit beta: pdhB_1 (G314FT_09980), pdhB_2 (G314FT_18800).
(2) 2-(alpha-Hydroxyethyl)thiamine diphosphate + Enzyme N6-(lipoyl)lysine <=> [Dihydrolipoyllysine-residue acetyltransferase] S-acetyldihydrolipoyllysine + Thiamin diphosphate (R03270, EC 1.2.4.1). Catalysed by pyruvate dehydrogenase E1 component subunit alpha: pdhA_1, pdhA_2; pyruvate dehydrogenase E1 component subunit beta: pdhB_1, pdhB_2.
(3) [Dihydrolipoyllysine-residue acetyltransferase] S-acetyldihydrolipoyllysine => Acetyl-CoA + Enzyme N6-(dihydrolipoyl)lysine. Acetyl-CoA + Enzyme N6-(dihydrolipoyl)lysine <=> CoA + [Dihydrolipoyllysine-residue acetyltransferase] S-acetyldihydrolipoyllysine (R02569, EC 2.3.1.12). Catalysed by pyruvate dehydrogenase E2 component (dihydrolipoyllysine-residue acetyltransferase): pdhC_1 (G314FT_09990), pdhC_2 (G314FT_18790).
- Alternative to steps 1-3: Pyruvate => Acetyl-CoA. Pyruvate + CoA + NAD+ <=> Acetyl-CoA + CO2 + NADH + H+ (R00209, EC 1.2.1.104). Catalysed by pyruvate dehydrogenase E1 component subunit alpha: pdhA_1, pdhA_2; pyruvate dehydrogenase E1 component subunit beta: pdhB_1, pdhB_2; dihydrolipoyl dehydrogenase: pdhD_1 (G314FT_10000), pdhD_2 (G314FT_18830); pyruvate dehydrogenase E2 component (dihydrolipoyllysine-residue acetyltransferase): pdhC_1, pdhC_2. Alternatively: 2 Reduced ferredoxin + Acetyl-CoA + CO2 + 2 H+ <=> 2 Oxidized ferredoxin + Pyruvate + CoA (R01196, EC 1.2.7.1). Catalysed by pyruvate-ferredoxin/flavodoxin oxidoreductase: G314FT_10450. Alternatively: Pyruvate + CoA + Oxidized flavodoxin <=> Acetyl-CoA + CO2 + Reduced flavodoxin (R10866, EC 1.2.8.1). Catalysed by pyruvate-ferredoxin/flavodoxin oxidoreductase: G314FT_10450.
(4) Enzyme N6-(dihydrolipoyl)lysine => Enzyme N6-(lipoyl)lysine. Enzyme N6-(dihydrolipoyl)lysine + NAD+ <=> Enzyme N6-(lipoyl)lysine + NADH + H+ (R07618, EC 1.8.1.4). Catalysed by dihydrolipoyl dehydrogenase: pdhD_1, pdhD_2.

Further reactions
- 3-Methyl-2-oxobutanoic acid <=> L-Valine. L-Valine + 2-Oxoglutarate <=> 3-Methyl-2-oxobutanoic acid + L-Glutamate (R01214, EC 2.6.1.42). Catalysed by branched-chain amino acid aminotransferase: ilvE (G314FT_01480).
- (S)-3-Methyl-2-oxopentanoic acid <=> L-Isoleucine. L-Isoleucine + 2-Oxoglutarate <=> (S)-3-Methyl-2-oxopentanoic acid + L-Glutamate (R02199, EC 2.6.1.42). Catalysed by branched-chain amino acid aminotransferase: ilvE.
- L-Aspartate => 4-Phospho-L-aspartate. ATP + L-Aspartate <=> ADP + 4-Phospho-L-aspartate (R00480, EC 2.7.2.4). Catalysed by aspartate kinase: lysC (G314FT_07270), yclM (G314FT_16900).
- 4-Phospho-L-aspartate => L-Aspartate 4-semialdehyde. L-Aspartate 4-semialdehyde + Orthophosphate + NADP+ <=> 4-Phospho-L-aspartate + NADPH + H+ (R02291, EC 1.2.1.11). Catalysed by aspartate-semialdehyde dehydrogenase: asd (G314FT_16910).
- 2-Oxoglutarate <=> L-Glutamate. L-Alanine + 2-Oxoglutarate <=> Pyruvate + L-Glutamate (R00258, EC 2.6.1.2). Catalysed by alanine-synthesizing transaminase: alaA (G314FT_10920).
- 2-Oxoglutarate => Succinyl-CoA. 2-Oxoglutarate + CoA + NAD+ <=> Succinyl-CoA + CO2 + NADH + H+ (R08549, EC 1.2.1.105). Catalysed by dihydrolipoyl dehydrogenase: pdhD_1, pdhD_2.
- 2-Oxoadipate => Glutaryl-CoA. 2-Oxoadipate + CoA + NAD+ <=> Glutaryl-CoA + CO2 + NADH + H+ (R01933, EC 1.2.1.-). Catalysed by dihydrolipoyl dehydrogenase: pdhD_1, pdhD_2.
- (S)-2-Acetolactate => (R)-Acetoin. (S)-2-Acetolactate <=> (R)-Acetoin + CO2 (R02948, EC 4.1.1.5). Catalysed by acetolactate decarboxylase: aldB (G314FT_02510).
- 3-Methyl-2-oxobutanoic acid => 2-Methylpropanoyl-CoA. 3-Methyl-2-oxobutanoic acid + CoA + NAD+ <=> 2-Methylpropanoyl-CoA + CO2 + NADH + H+ (R01210, EC 1.2.1.25). Catalysed by dihydrolipoyl dehydrogenase: pdhD_1, pdhD_2.
- 2-Oxobutanoate <=> (S)-2-Aminobutanoate. (S)-2-Aminobutanoate + 2-Oxoglutarate <=> 2-Oxobutanoate + L-Glutamate (R10991, EC 2.6.1.42). Catalysed by branched-chain amino acid aminotransferase: ilvE.
- (S)-3-Methyl-2-oxopentanoic acid => (S)-2-Methylbutanoyl-CoA. (S)-3-Methyl-2-oxopentanoic acid + CoA + NAD+ <=> (S)-2-Methylbutanoyl-CoA + CO2 + NADH + H+ (R03171, EC 1.2.1.25). Catalysed by dihydrolipoyl dehydrogenase: pdhD_1, pdhD_2.
- 4-Methyl-2-oxopentanoate <=> L-Leucine. L-Leucine + 2-Oxoglutarate <=> 4-Methyl-2-oxopentanoate + L-Glutamate (R01090, EC 2.6.1.42). Catalysed by branched-chain amino acid aminotransferase: ilvE.
- 4-Methyl-2-oxopentanoate => 3-Methylbutanoyl-CoA. 4-Methyl-2-oxopentanoate + CoA + NAD+ <=> 3-Methylbutanoyl-CoA + CO2 + NADH + H+ (R01651, EC 1.2.1.25). Catalysed by dihydrolipoyl dehydrogenase: pdhD_1, pdhD_2.
- Links 2-Oxo-5-methylthiopentanoic acid and Homomethionine. 2-Oxo-5-methylthiopentanoic acid + L-Amino acid <=> Homomethionine + 2-Oxo acid (R08622, EC 2.6.1.-). Catalysed by branched-chain amino acid aminotransferase: ilvE.
- Links 2-Oxo-6-methylthiohexanoic acid and Dihomomethionine. 2-Oxo-6-methylthiohexanoic acid + L-Amino acid <=> Dihomomethionine + 2-Oxo acid (R08626, EC 2.6.1.-). Catalysed by branched-chain amino acid aminotransferase: ilvE.

Name of this pathway: 2-Oxocarboxylic acid metabolism - Vagococcus luciliae
KEGG pathway vlc01210
Class: Pathway map

Modules complete in this genome
- Pyruvate oxidation, pyruvate => acetyl-CoA (M00307)
